Reactions with no subsystem in Homo sapiens
Subsystem of reconC (gabrielatof/MCF7-Fn-MetabolicModel), a genome-scale metabolic model of Homo sapiens. It holds 73 reactions and 50 genes.

1. R group phosphotase 3
   ATP(4-) + coenzyme A(4-) + fatty acid anion + 4 H+ => AMP(2-) + diphosphate(3-) + fatty acyl-CoA  (cytoplasm)

2. CTP:N-acylneuraminate cytidylyltransferase Aminosugars metabolism EC:2.7.7.43
   CTP(4-) + N-glycoloylneuraminate <=> diphosphate(3-) + CMP-N-glycoloyl-beta-neuraminate(2-)  (cytoplasm)
   Genes: CMAS
   Evidence: PMID 1577759, 422125, 4288894, 4803836, 9689047

3. CMP-N-acetylneuraminate,ferrocytochrome-b5:oxygen oxidoreductase (N-acetyl-hydroxylating) Aminosugars metabolism EC:1.14.18.2
   dioxygen + H+ + NADH(2-) + CMP-N-acetyl-beta-neuraminate(2-) <=> H2O + NAD(1-) + CMP-N-glycoloyl-beta-neuraminate(2-)  (cytoplasm)
   Evidence: PMID 11211935, 2249689, 8112313

4. cytidine monophospho-N-acetylneuraminic acid hydroxylase  EC:1.14.18.2
   dioxygen + H+ + NADPH(4-) + CMP-N-acetyl-beta-neuraminate(2-) <=> H2O + NADP(3-) + CMP-N-glycoloyl-beta-neuraminate(2-)  (cytoplasm)
   Evidence: PMID 10052592, 1964451, 2249689

5. D-Glyceraldehyde:NAD+ oxidoreductase Glycerolipid metabolism EC:1.2.1.3
   H2O + NAD(1-) + D-glyceraldehyde <=> 2 H+ + NADH(2-) + D-glycerate  (cytoplasm)
   Genes: ALDH3A2 or ALDH2 or ALDH1B1 or ALDH9A1 or ALDH7A1
   Evidence: PMID 12705826, 170276, 6189823, 6285247, 8155713

6. N-acetylneuraminate,ferrocytochrome-b5:oxygen oxidoreductase (N-acetyl-hydroxylating) Aminosugars metabolism EC:1.14.18.2
   H2O + dioxygen + NAD(1-) + 3 N-acetylneuraminate <=> H+ + NADH(2-) + 3 N-glycoloylneuraminate  (cytoplasm)
   Evidence: PMID 11522391, 12192086

7. Isomaltose 6-alpha-D-glucanohydrolase Starch and sucrose metabolism EC:3.2.1.10
   H2O + isomaltose <=> 2 D-glucopyranose  (extracellular space)
   Genes: SI
   Evidence: PMID 17194452

8. ATP:Sedoheptulose 7-phosphate 1-phosphotransferase EC:2.7.1.11
   ATP(4-) + sedoheptulose 7-phosphate(2-) <=> ADP(3-) + H+ + sedoheptulose 1,7-bisphosphate(4-)  (cytoplasm)
   Genes: PFKL or PFKM or PFKP
   Evidence: PMID 4084320, 4272358

9. Sedoheptulose 1,7-bisphosphate D-glyceraldehyde-3-phosphate-lyase Carbon fixation EC:4.1.2.13
   sedoheptulose 1,7-bisphosphate(4-) <=> glycerone phosphate(2-) + D-erythrose 4-phosphate(2-)  (cytoplasm)
   Genes: ALDOA or ALDOB or ALDOC
   Evidence: PMID 10214945, 2198022, 4052378, 4084320, 6952783

10. UTP:Sedoheptulose 7-phosphate 1-phosphotransferase EC:2.7.1.11
   UTP(4-) + sedoheptulose 7-phosphate(2-) <=> H+ + UDP(3-) + sedoheptulose 1,7-bisphosphate(4-)  (cytoplasm)
   Evidence: PMID 11945275

11. phosphoribosylaminoimidazole carboxylase / phosphoribosylaminoimidazolesuccinocarboxamide synthase
   CO2 + 5-amino-1-(5-phosphonato-D-ribosyl)imidazol-3-ium + ATP(4-) + L-aspartate(1-) <=> 2 H+ + ADP(3-) + phosphate + SAICAR(4-)  (cytoplasm)
   Genes: PAICS

12. steroyl-CoA,hydrogen-donor:oxygen oxidoreductase Polyunsaturated fatty acid biosynthesis EC:1.14.19.1
   dioxygen + palmitoyl-CoA(4-) + 2 Ferrocytochrome b5 <=> 2 H2O + 2 ferricytochrome b5 + palmitoleoyl-CoA(4-)  (cytoplasm)
   Genes: SCD or SCD5
   Evidence: PMID 15907797, 17530838, 18286258

13. steroyl-CoA,hydrogen-donor:oxygen oxidoreductase Polyunsaturated fatty acid biosynthesis EC:1.14.19.1
   dioxygen + stearoyl-CoA(4-) + 2 Ferrocytochrome b5 <=> 2 H2O + oleoyl-CoA(4-) + 2 ferricytochrome b5  (cytoplasm)
   Genes: SCD or SCD5
   Evidence: PMID 15907797, 17530838, 18286258

14. Propanoyl-CoA:(acceptor) 2,3-oxidoreductase beta-Alanine metabolism EC:1.3.3.6 EC:1.3.99.3
   propionyl-CoA(4-) + coenzyme Q10 => ubiquinol-10 + acryloyl-CoA(4-)  (mitochondrion)
   Evidence: PMID 10502673, 3597357, 4062874

15. hydroxysteroid (17-beta) dehydrogenase 7  Biosynthesis of steroids EC:1.1.1.270
   H+ + 3-dehydro-4-methylzymosterol + NADPH(4-) <=> 4alpha-methylzymosterol + NADP(3-)  (endoplasmic reticulum)
   Genes: HSD17B7
   Evidence: PMID 10544267, 12732193, 12829805

16. Fumarate transport
   fumarate(2-) [extracellular space] <=> fumarate(2-) [cytoplasm]

17. Xanthosine 5-phosphate transport
   5'-xanthylate(2-) [extracellular space] <=> 5'-xanthylate(2-) [cytoplasm]

18. EX_fum[e]
   fumarate(2-) <=> Fumarate  (extracellular space)

19. EX_xmp[e]
   5'-xanthylate(2-) <=> Xanthosine 5'-phosphate  (extracellular space)

20. DNA component of biomass
   0.941643 dATP(4-) [nucleus] + 0.674429 dCTP [nucleus] + 0.707 dGTP [nucleus] + 0.935071 dTTP(4-) [nucleus] => DNA component of biomass [cytoplasm]
   Evidence: PMID 23455439

21. Generic human biomass reaction
   0.706 protein component of biomass + 0.014 DNA component of biomass + 0.058 RNA component of biomass + 0.071 carbohydrate component of biomass + 0.097 lipid component of biomass + 0.054 other component of biomass => Biomass: total  (cytoplasm)
   Evidence: PMID 23455439

22. RNA component of biomass
   0.925862 ATP(4-) + 0.673034 CTP(4-) + 0.622707 GTP(4-) + 0.921483 UTP(4-) => RNA component of biomass  (cytoplasm)
   Evidence: PMID 23455439

23. carbohydrate component of biomass
   3.87592 D-glucopyranose 6-phosphate(2-) => carbohydrate component of biomass  (cytoplasm)
   Evidence: PMID 23455439

24. lipid component of biomass
   0.21032 cholesterol + 0.120186 cardiolipin + 0.240361 1-phosphatidyl-1D-myo-inositol(1-) + 1.59237 phosphatidylcholine + 0.570866 phosphatidylethanolamine + 0.0300412 phosphatidylglycerol(1-) + 0.180268 sphingomyelin d18:1(1+) + 0.0600928 phosphatidyl-L-serine(1-) => lipid component of biomass  (cytoplasm)
   Evidence: PMID 23455439

25. acetate transport by SMCT1
   sodium(1+) [extracellular space] + acetate [extracellular space] <=> sodium(1+) [cytoplasm] + acetate [cytoplasm]
   Genes: SLC5A8
   Evidence: PMID 14966140, 24653705
   Note: Na coupled transport of pyruvate, lactate, and short chain fatty acids, i.e., acetate, propionate, and butyrate mediated by SMCT1

26. betaine transport by BGT
   sodium(1+) [extracellular space] + chloride [extracellular space] + glycine betaine [extracellular space] <=> sodium(1+) [cytoplasm] + chloride [cytoplasm] + glycine betaine [cytoplasm]
   Genes: SLC6A12
   Evidence: PMID 12839828, 1370453, 15321791, 24653705, 8872956
   Note: "BGT1 is a betaine/GABA transporter that protects cells in the hypertonic inner medulla by mediating basolateral betaine uptake and accumulation. BGT1 also transports ?-aminobutyric acid (GABA) (30) and, in fact, has a higher affinity for GABA than betaine. Expression in oocytes indicates that the BGT-1 protein has both betaine and GABA transport activities that are Cl(-)- as well as Na(+)-dependent and functionally similar to betaine and GABA transport in MDCK cells. Betaine and GABA transport were both Na+- and Cl dependent."

27. uptake of Losartan-E3174 into hepatocytes
   chloride [cytoplasm] + Losartan-E3174/ losartan-M6 [extracellular space] <=> chloride [extracellular space] + Losartan-E3174/ losartan-M6 [cytoplasm]
   Evidence: PMID 12024214, 25345908
   Note: Losartan, an antagonist of the angiotensin II receptor (AT1-RA), and its metabolite (EXP-3174) cis inhibited urate uptake and the IC50 of losartan tended to be the same as that of probenecid consistent with the uricosuric property of losartan. URAT1 (GeneID:116085) is expresed in the renal cells and losartan and its active metabolite losartan-1374 was found to be its substrate, mediating antiport with organic anions (preferable chloride, can be substituted with bromide and iodide).

28. alanine transport by B0AT3
   sodium(1+) [extracellular space] + L-alanine [extracellular space] + chloride [extracellular space] => sodium(1+) [cytoplasm] + L-alanine [cytoplasm] + chloride [cytoplasm]
   Genes: SLC6A18 and CLTRN
   Evidence: PMID 15804236, 18400692, 19472175, 19478081, 24653705
   Note: We show in this study that the product of Slc6a18 called XT2 is a Na+- and Cl dependent neutral amino acid transporter and displays, compared with B0AT1, a lower K0.5 and a different substrate selectivity. Because of its broad transport selectivity for neutral amino acids, we suggest that it be renamed B0AT3. Exclusive to kidney, responsible for re-absorption of neutral amino acids (gly, ala, val, leu, ile, met, ser, cys, asn, gln, phe, tyr, trp, arg, glu).

29. protein component of biomass
   0.71619 L-alanine + 0.508867 L-argininium(1+) + 0.395779 L-asparagine + 0.499448 L-aspartate(1-) + 0.0659646 L-cysteine + 0.461756 L-glutamine + 0.546558 L-glutamate(1-) + 0.7633 glycine + 0.179051 L-histidine + 0.405212 L-isoleucine + 0.77272 L-leucine + 0.838683 L-lysinium(1+) + 0.216742 L-methionine + 0.367521 L-phenylalanine + 0.584249 L-proline + 0.555992 L-serine + 0.442904 L-threonine + 0.018847 L-tryptophan + 0.226161 L-tyrosine + 0.499448 L-valine + 29.2504 ATP(4-) + 29.2504 H2O => protein component of biomass + 29.2504 ADP(3-) + 29.2504 phosphate + 29.2504 H+  (cytoplasm)
   Evidence: PMID 23455439

30. uptake of Losartan-N2-glucuronide / Losartan-M7 into hepatocytes
   chloride [cytoplasm] + Losartan-N2-glucuronide / Losartan-M7 [extracellular space] <=> chloride [extracellular space] + Losartan-N2-glucuronide / Losartan-M7 [cytoplasm]
   Evidence: PMID 12024214, 25345908
   Note: Losartan, an antagonist of the angiotensin II receptor (AT1-RA), and its metabolite (EXP-3174) cis inhibited urate uptake and the IC50 of losartan tended to be the same as that of probenecid consistent with the uricosuric property of losartan. URAT1 (GeneID:116085) is expresed in the renal cells and losartan and its active metabolite losartan-1374 was found to be its substrate, mediating antiport with organic anions (preferable chloride, can be substituted with bromide and iodide).

31. arginine transport by B0AT3
   sodium(1+) [extracellular space] + chloride [extracellular space] + L-argininium(1+) [extracellular space] => sodium(1+) [cytoplasm] + chloride [cytoplasm] + L-argininium(1+) [cytoplasm]
   Genes: SLC6A18 and CLTRN
   Evidence: PMID 15804236, 18400692, 19472175, 19478081, 24653705
   Note: We show in this study that the product of Slc6a18 called XT2 is a Na+- and Cl dependent neutral amino acid transporter and displays, compared with B0AT1, a lower K0.5 and a different substrate selectivity. Because of its broad transport selectivity for neutral amino acids, we suggest that it be renamed B0AT3. Exclusive to kidney, responsible for re-absorption of neutral amino acids (gly, ala, val, leu, ile, met, ser, cys, asn, gln, phe, tyr, trp, arg, glu).

32. uptake of losartan via antiport into enterocytes
   chloride [cytoplasm] + Losartan [extracellular space] <=> chloride [extracellular space] + Losartan [cytoplasm]
   Evidence: PMID 12024214, 25345908
   Note: Losartan, an antagonist of the angiotensin II receptor (AT1-RA), and its metabolite (EXP-3174) cis inhibited urate uptake and the IC50 of losartan tended to be the same as that of probenecid consistent with the uricosuric property of losartan. URAT1 (GeneID:116085) is expresed in the renal cells and losartan and its active metabolite losartan-1374 was found to be its substrate, mediating antiport with organic anions (preferable chloride, can be substituted with bromide and iodide).

33. asparagine transport by B0AT3
   sodium(1+) [extracellular space] + chloride [extracellular space] + L-asparagine [extracellular space] => sodium(1+) [cytoplasm] + chloride [cytoplasm] + L-asparagine [cytoplasm]
   Genes: SLC6A18 and CLTRN
   Evidence: PMID 15804236, 18400692, 19472175, 19478081, 24653705
   Note: We show in this study that the product of Slc6a18 called XT2 is a Na+- and Cl dependent neutral amino acid transporter and displays, compared with B0AT1, a lower K0.5 and a different substrate selectivity. Because of its broad transport selectivity for neutral amino acids, we suggest that it be renamed B0AT3. Exclusive to kidney, responsible for re-absorption of neutral amino acids (gly, ala, val, leu, ile, met, ser, cys, asn, gln, phe, tyr, trp, arg, glu).

34. efflux of Torasemide into hepatic vein
   chloride [extracellular space] + Torasemide [cytoplasm] <=> chloride [cytoplasm] + Torasemide [extracellular space]
   Evidence: PMID 16934049, 25345908, 9474471
   Note: In healthy volunteers and patients with normal renal function, approximately 20% of a dose of torasemide is eliminated unchanged in the urine. The high renal clearance of torasemide indicates that the major part of torasemide is secreted by the proximal tubular anion carrier system. Hence, organic anion antiport mechanism has been assumed for hepatocytes. OAT4 located in the kidney, exchanges organic anions (efflux) for chloride (uptake). In another study, authors found that large variation in the renal clearance of torsemide, which was partially explained by genetic variation in the luminally

35. uptake of torasemide into enterocytes via antiport
   hydrogencarbonate [cytoplasm] + Torasemide [extracellular space] <=> hydrogencarbonate [extracellular space] + Torasemide [cytoplasm]
   Evidence: PMID 25345908
   Note: antiport transport for uptake of torasemide has been assumed, since, OATP1B1 mediates hepatic uptake of torasemide in an antipor manner, in exchange of bicarbonate.

36. Carbonic acid hydro-lyase Nitrogen metabolism EC:4.2.1.1
   H+ + hydrogencarbonate <=> H2O + CO2  (extracellular space)
   Genes: CA1 or CA12 or CA14 or CA2 or CA4 or CA6 or CA7 or CA8 or CA9 or CA13
   Evidence: PMID 10938543, 11493685, 12713833, 12747791, 14640555, 17259996, 17504134, 17826101, 7011879, 7672338

37. folate transport by OATP
   folic acid [extracellular space] + hydrogencarbonate [cytoplasm] <=> folic acid [cytoplasm] + hydrogencarbonate [extracellular space]
   Genes: SLCO1A2 or SLCO1B1
   Evidence: PMID 9334206, 14576850, 21568705, 24653705
   Note: precise transport mechanism of human OATPs have not been elucidated, although, in rats bicarbonate exchange has been shown in vitro experiments (PMID: 9334206), however, suggested to be organic anion antiporter, with bicarbonate and statins (Russel, F. G. M. (2010). Transporters: Importance in Drug Absorption, Distribution, and Removal, Enzyme- and Transporter-Based Drug-Drug Interactions. K. S. Pang, A. D. Rodrigues and R. M. Peter, Springer New York: 27-49.).

38. folate transport by OAT1
   sodium(1+) [extracellular space] + folic acid [extracellular space] + 2-oxoglutarate(2-) [cytoplasm] <=> sodium(1+) [cytoplasm] + folic acid [cytoplasm] + 2-oxoglutarate(2-) [extracellular space]
   Genes: SLC22A6
   Evidence: PMID 11826280, 12852262, 15039295, 24653705
   Note: OAT1 plays a major role in the renal secretion of preferentially hydrophilic organic anions such as endogenous metabolites, xenobiotics, and drugs. Located on the basolateral side of the proximal tubule cells, it mediates the uptake of these compounds into the cells against a negative membrane potential and in exchange for the Krebs cycle intermediate a-ketoglutarate. OAT1 shows affinity for folic acid. OAT1 mediates sodium dependant tertiary active transport (PMID: 11826280).

39. uptake of torasemide into hepatocytes via OAT1
   2-oxoglutarate(2-) [cytoplasm] + sodium(1+) [extracellular space] + Torasemide [extracellular space] <=> 2-oxoglutarate(2-) [extracellular space] + sodium(1+) [cytoplasm] + Torasemide [cytoplasm]
   Genes: SLC22A6
   Evidence: PMID 10919840, 15039295, 15592327, 16934049, 25345908
   Note: OAT1 plays a major role in the renal secretion of preferentially hydrophilic organic anions such as endogenous metabolites, xenobiotics, and drugs. Located on the basolateral side of the proximal tubule cells, it mediates the uptake of these compounds into the cells against a negative membrane potential and in exchange for the Krebs cycle intermediate a-ketoglutarate. Consequently, it is held responsible for the nephrotoxicity of some substances like the endogenous uremic toxins, antiviral drugs, and cephaloridines , as well as the mycotoxin ochratoxin A. Besides kidneys, OAT1 was also detecte

40. cysteine transport by SNAT4
   sodium(1+) [extracellular space] + L-cysteine [extracellular space] <=> sodium(1+) [cytoplasm] + L-cysteine [cytoplasm]
   Genes: SLC38A4
   Evidence: PMID 12845534, 16148032, 16621896, 18195088, 19015196, 20304764, 24653705
   Note: Symport (Na+ dependant) transport

41. isoleucine transport by B0AT2
   sodium(1+) [extracellular space] + L-isoleucine [extracellular space] <=> sodium(1+) [cytoplasm] + L-isoleucine [cytoplasm]
   Evidence: PMID 16540203, 21521612, 21568940, 24653705
   Note: B0AT2 transports large neutral amino acids and proline in symport with 1Na+ and is only weakly chloride-dependent. Mediates symport mechanism, associated with major depression. Substrates include proline, leucine, valine, isoleucine, methionine.

42. leucine transport by B0AT2
   sodium(1+) [extracellular space] + L-leucine [extracellular space] <=> sodium(1+) [cytoplasm] + L-leucine [cytoplasm]
   Evidence: PMID 16540203, 21521612, 21568940, 24653705
   Note: B0AT2 transports large neutral amino acids and proline in symport with 1Na+ and is only weakly chloride-dependent. Mediates symport mechanism, associated with major depression. Substrates include proline, leucine, valine, isoleucine, methionine.

43. proline transport by B0AT2
   sodium(1+) [extracellular space] + L-proline [extracellular space] <=> sodium(1+) [cytoplasm] + L-proline [cytoplasm]
   Evidence: PMID 16540203, 21521612, 21568940, 24653705
   Note: B0AT2 transports large neutral amino acids and proline in symport with 1Na+ and is only weakly chloride-dependent. Mediates symport mechanism, associated with major depression. Substrates include proline, leucine, valine, isoleucine, methionine.

44. puryvate transport by SMCT1
   sodium(1+) [extracellular space] + pyruvate [extracellular space] <=> sodium(1+) [cytoplasm] + pyruvate [cytoplasm]
   Genes: SLC5A8
   Evidence: PMID 14966140, 24653705
   Note: Na coupled transport of pyruvate, lactate, and short chain fatty acids, i.e., acetate, propionate, and butyrate mediated by SMCT1

45. valine transport by B0AT2
   sodium(1+) [extracellular space] + L-valine [extracellular space] <=> sodium(1+) [cytoplasm] + L-valine [cytoplasm]
   Evidence: PMID 16540203, 21521612, 21568940, 24653705
   Note: B0AT2 transports large neutral amino acids and proline in symport with 1Na+ and is only weakly chloride-dependent. Mediates symport mechanism, associated with major depression. Substrates include proline, leucine, valine, isoleucine, methionine.

46. uptake of torasemide into enterocytes via diffusion
   Torasemide [extracellular space] <=> Torasemide [cytoplasm]
   Evidence: PMID 25345908
   Note: No specific intestinal transporter for Torasemide has been identified.

47. folate transport by OATS
   folic acid [extracellular space] + sulfate [cytoplasm] <=> folic acid [cytoplasm] + sulfate [extracellular space]
   Genes: SLC22A7 or SLC22A8 or SLC22A11
   Evidence: PMID 12852262, 11826280, 21568705, 24653705
   Note: OAT2, 3 & 4 differ from OAT1 in their counter ion (possible candidiates are glutathione or sulphate) and are sodium independant. OATs have affinity for folate, comparable to reduced folate carrier in live and kidney, also cancer cells (PMID: 12852262).

48. cysteine transport by B0AT3
   sodium(1+) [extracellular space] + chloride [extracellular space] + L-cysteine [extracellular space] => sodium(1+) [cytoplasm] + chloride [cytoplasm] + L-cysteine [cytoplasm]
   Genes: SLC6A18 and CLTRN
   Evidence: PMID 15804236, 18400692, 19472175, 19478081, 24653705
   Note: We show in this study that the product of Slc6a18 called XT2 is a Na+- and Cl dependent neutral amino acid transporter and displays, compared with B0AT1, a lower K0.5 and a different substrate selectivity. Because of its broad transport selectivity for neutral amino acids, we suggest that it be renamed B0AT3. Exclusive to kidney, responsible for re-absorption of neutral amino acids (gly, ala, val, leu, ile, met, ser, cys, asn, gln, phe, tyr, trp, arg, glu).

49. glutamine transport by B0AT3
   sodium(1+) [extracellular space] + chloride [extracellular space] + L-glutamine [extracellular space] => sodium(1+) [cytoplasm] + chloride [cytoplasm] + L-glutamine [cytoplasm]
   Genes: SLC6A18 and CLTRN
   Evidence: PMID 15804236, 18400692, 19472175, 19478081, 24653705
   Note: We show in this study that the product of Slc6a18 called XT2 is a Na+- and Cl dependent neutral amino acid transporter and displays, compared with B0AT1, a lower K0.5 and a different substrate selectivity. Because of its broad transport selectivity for neutral amino acids, we suggest that it be renamed B0AT3. Exclusive to kidney, responsible for re-absorption of neutral amino acids (gly, ala, val, leu, ile, met, ser, cys, asn, gln, phe, tyr, trp, arg, glu).

50. glycine transport by B0AT3
   sodium(1+) [extracellular space] + chloride [extracellular space] + glycine [extracellular space] => sodium(1+) [cytoplasm] + chloride [cytoplasm] + glycine [cytoplasm]
   Genes: SLC6A18 and CLTRN
   Evidence: PMID 15804236, 18400692, 19472175, 19478081, 24653705
   Note: We show in this study that the product of Slc6a18 called XT2 is a Na+- and Cl dependent neutral amino acid transporter and displays, compared with B0AT1, a lower K0.5 and a different substrate selectivity. Because of its broad transport selectivity for neutral amino acids, we suggest that it be renamed B0AT3. Exclusive to kidney, responsible for re-absorption of neutral amino acids (gly, ala, val, leu, ile, met, ser, cys, asn, gln, phe, tyr, trp, arg, glu).

51. iso-leucine transport by B0AT3
   sodium(1+) [extracellular space] + chloride [extracellular space] + L-isoleucine [extracellular space] => sodium(1+) [cytoplasm] + chloride [cytoplasm] + L-isoleucine [cytoplasm]
   Genes: SLC6A18 and CLTRN
   Evidence: PMID 15804236, 18400692, 19472175, 19478081, 24653705
   Note: We show in this study that the product of Slc6a18 called XT2 is a Na+- and Cl dependent neutral amino acid transporter and displays, compared with B0AT1, a lower K0.5 and a different substrate selectivity. Because of its broad transport selectivity for neutral amino acids, we suggest that it be renamed B0AT3. Exclusive to kidney, responsible for re-absorption of neutral amino acids (gly, ala, val, leu, ile, met, ser, cys, asn, gln, phe, tyr, trp, arg, glu).

52. leucine transport by B0AT3
   sodium(1+) [extracellular space] + chloride [extracellular space] + L-leucine [extracellular space] => sodium(1+) [cytoplasm] + chloride [cytoplasm] + L-leucine [cytoplasm]
   Genes: SLC6A18 and CLTRN
   Evidence: PMID 15804236, 18400692, 19472175, 19478081, 24653705
   Note: We show in this study that the product of Slc6a18 called XT2 is a Na+- and Cl dependent neutral amino acid transporter and displays, compared with B0AT1, a lower K0.5 and a different substrate selectivity. Because of its broad transport selectivity for neutral amino acids, we suggest that it be renamed B0AT3. Exclusive to kidney, responsible for re-absorption of neutral amino acids (gly, ala, val, leu, ile, met, ser, cys, asn, gln, phe, tyr, trp, arg, glu).

53. methionine transport by B0AT3
   sodium(1+) [extracellular space] + chloride [extracellular space] + L-methionine [extracellular space] => sodium(1+) [cytoplasm] + chloride [cytoplasm] + L-methionine [cytoplasm]
   Genes: SLC6A18 and CLTRN
   Evidence: PMID 15804236, 18400692, 19472175, 19478081, 24653705
   Note: We show in this study that the product of Slc6a18 called XT2 is a Na+- and Cl dependent neutral amino acid transporter and displays, compared with B0AT1, a lower K0.5 and a different substrate selectivity. Because of its broad transport selectivity for neutral amino acids, we suggest that it be renamed B0AT3. Exclusive to kidney, responsible for re-absorption of neutral amino acids (gly, ala, val, leu, ile, met, ser, cys, asn, gln, phe, tyr, trp, arg, glu).

54. phenylalanine transport by B0AT3
   sodium(1+) [extracellular space] + chloride [extracellular space] + L-phenylalanine [extracellular space] => sodium(1+) [cytoplasm] + chloride [cytoplasm] + L-phenylalanine [cytoplasm]
   Genes: SLC6A18 and CLTRN
   Evidence: PMID 15804236, 18400692, 19472175, 19478081, 24653705
   Note: We show in this study that the product of Slc6a18 called XT2 is a Na+- and Cl dependent neutral amino acid transporter and displays, compared with B0AT1, a lower K0.5 and a different substrate selectivity. Because of its broad transport selectivity for neutral amino acids, we suggest that it be renamed B0AT3. Exclusive to kidney, responsible for re-absorption of neutral amino acids (gly, ala, val, leu, ile, met, ser, cys, asn, gln, phe, tyr, trp, arg, glu).

55. serine transport by B0AT3
   sodium(1+) [extracellular space] + chloride [extracellular space] + L-serine [extracellular space] => sodium(1+) [cytoplasm] + chloride [cytoplasm] + L-serine [cytoplasm]
   Genes: SLC6A18 and CLTRN
   Evidence: PMID 15804236, 18400692, 19472175, 19478081, 24653705
   Note: We show in this study that the product of Slc6a18 called XT2 is a Na+- and Cl dependent neutral amino acid transporter and displays, compared with B0AT1, a lower K0.5 and a different substrate selectivity. Because of its broad transport selectivity for neutral amino acids, we suggest that it be renamed B0AT3. Exclusive to kidney, responsible for re-absorption of neutral amino acids (gly, ala, val, leu, ile, met, ser, cys, asn, gln, phe, tyr, trp, arg, glu).

56. tyrptophan transport by B0AT3
   sodium(1+) [extracellular space] + chloride [extracellular space] + L-tryptophan [extracellular space] => sodium(1+) [cytoplasm] + chloride [cytoplasm] + L-tryptophan [cytoplasm]
   Genes: SLC6A18 and CLTRN
   Evidence: PMID 15804236, 18400692, 19472175, 19478081, 24653705
   Note: We show in this study that the product of Slc6a18 called XT2 is a Na+- and Cl dependent neutral amino acid transporter and displays, compared with B0AT1, a lower K0.5 and a different substrate selectivity. Because of its broad transport selectivity for neutral amino acids, we suggest that it be renamed B0AT3. Exclusive to kidney, responsible for re-absorption of neutral amino acids (gly, ala, val, leu, ile, met, ser, cys, asn, gln, phe, tyr, trp, arg, glu).

57. tyrosine transport by B0AT3
   sodium(1+) [extracellular space] + chloride [extracellular space] + L-tyrosine [extracellular space] => sodium(1+) [cytoplasm] + chloride [cytoplasm] + L-tyrosine [cytoplasm]
   Genes: SLC6A18 and CLTRN
   Evidence: PMID 15804236, 18400692, 19472175, 19478081, 24653705
   Note: We show in this study that the product of Slc6a18 called XT2 is a Na+- and Cl dependent neutral amino acid transporter and displays, compared with B0AT1, a lower K0.5 and a different substrate selectivity. Because of its broad transport selectivity for neutral amino acids, we suggest that it be renamed B0AT3. Exclusive to kidney, responsible for re-absorption of neutral amino acids (gly, ala, val, leu, ile, met, ser, cys, asn, gln, phe, tyr, trp, arg, glu).

58. valine transport by B0AT3
   sodium(1+) [extracellular space] + chloride [extracellular space] + L-valine [extracellular space] => sodium(1+) [cytoplasm] + chloride [cytoplasm] + L-valine [cytoplasm]
   Genes: SLC6A18 and CLTRN
   Evidence: PMID 15804236, 18400692, 19472175, 19478081, 24653705
   Note: We show in this study that the product of Slc6a18 called XT2 is a Na+- and Cl dependent neutral amino acid transporter and displays, compared with B0AT1, a lower K0.5 and a different substrate selectivity. Because of its broad transport selectivity for neutral amino acids, we suggest that it be renamed B0AT3. Exclusive to kidney, responsible for re-absorption of neutral amino acids (gly, ala, val, leu, ile, met, ser, cys, asn, gln, phe, tyr, trp, arg, glu).

59. uptake of losartan via diffusion into enterocytes
   Losartan [extracellular space] <=> Losartan [cytoplasm]
   Evidence: PMID 10725273, 18824524, 25345908
   Note: diffusion reaction has been assumed since no conclusive evidence of a specific transport protein exists. Pgp has been shown to act as an efflux transporter in CaCo2 cells for losartan alone but not for its active metabolite losartan-1374. No PEPT1-specific uptake of valsartan and losartan was found in HeLa cells.

60. uptake of Losartan-N2-glucuronide / Losartan-M7 into hepatocytes via diffusion
   Losartan-N2-glucuronide / Losartan-M7 [extracellular space] <=> Losartan-N2-glucuronide / Losartan-M7 [cytoplasm]
   Evidence: PMID 16029066, 25345908
   Note: diffusion reaction assumed due to lack of specific transport protein

61. uptake of Losartan-E3174 into hepatocytes via diffusion
   Losartan-E3174/ losartan-M6 [extracellular space] <=> Losartan-E3174/ losartan-M6 [cytoplasm]
   Evidence: PMID 16029066, 25345908
   Note: diffusion reaction assumed due to lack of specific transport protein

62. adenosine transport CNT3
   adenosine [extracellular space] + H+ [extracellular space] <=> adenosine [cytoplasm] + H+ [cytoplasm]
   Genes: SLC28A3 or SLC29A4
   Evidence: PMID 11032837, 12856181, 15371301, 15501974, 18600539, 24653705
   Note: CNT3, which shows tolerance to Na+ substitution perH+, thus being actually a Na+/H+-coupled transporter. H+-coupled nucleoside transport may be relevant in some tissues, such as the small intestine. Substrate specificity for CNT3 include anticancer and antiviral nucleoside drugs, purine, pyrimidines.

63. water and glycerol transport by AQP
   H2O [extracellular space] + glycerol [extracellular space] <=> H2O [cytoplasm] + glycerol [cytoplasm]
   Genes: AQP10 or AQP3 or AQP7 or AQP9
   Evidence: PMID 12948772, 15557734, 16079275, 17571212, 22248325, 24653705
   Note: AQP3,7,9 & 10 are aquaglyceroporins

64. inosine transport in via proton symport, reversible
   H+ [extracellular space] + inosine [extracellular space] <=> H+ [cytoplasm] + inosine [cytoplasm]
   Genes: SLC28A3
   Evidence: PMID 11032837, 12856181, 15371301, 15501974, 18600539, 24653705
   Note: CNT3, which shows tolerance to Na+ substitution perH+, thus being actually a Na+/H+-coupled transporter. H+-coupled nucleoside transport may be relevant in some tissues, such as the small intestine. Substrate specificity for CNT3 include anticancer and antiviral nucleoside drugs, purine, pyrimidines.

65. uridine transport in via proton symport reversible
   H+ [extracellular space] + uridine [extracellular space] <=> H+ [cytoplasm] + uridine [cytoplasm]
   Genes: SLC28A3
   Evidence: PMID 11032837, 12856181, 15371301, 15501974, 18600539, 24653705
   Note: CNT3, which shows tolerance to Na+ substitution perH+, thus being actually a Na+/H+-coupled transporter. H+-coupled nucleoside transport may be relevant in some tissues, such as the small intestine. Substrate specificity for CNT3 include anticancer and antiviral nucleoside drugs, purine, pyrimidines.

66. C160 transport into the mitochondria
   O-hexanoylcarnitine [cytoplasm] => O-hexanoylcarnitine [mitochondrion]
   Genes: SLC25A20

67. carnitine O-hexanoyl transferase
   coenzyme A(4-) + O-hexanoylcarnitine => (R)-carnitine + hexanoyl-CoA(4-)  (mitochondrion)
   Genes: CPT2

68. EC:2.3.1.26
   cholesterol + gamma-linolenoyl-CoA(4-) => coenzyme A(4-) + Cholesterol-ester-ala  (endoplasmic reticulum)
   Genes: SOAT1 or SOAT2
   Evidence: PMID 2760547, 7822296, 9242919

69. EC:3.1.1.13
   H2O + Cholesterol-ester-ala => H+ + cholesterol + alpha-linolenate  (endoplasmic reticulum)
   Genes: CEL or LIPA
   Evidence: PMID 11230747, 8112342

70. uptake of oxypurinol by hepatocytes
   oxypurinol [extracellular space] <=> oxypurinol [cytoplasm]
   Genes: SLC22A7
   Evidence: PMID 17655371, 25345908
   Note: OAT2 transporter mediated uptake of drugs at the sinusoidal membrane. Operates in an antiport system, however, counter ion species remains unknown.

71. release of oxypurinol into portal blood
   H+ [cytoplasm] + oxypurinol [cytoplasm] <=> H+ [extracellular space] + oxypurinol [extracellular space]
   Evidence: PMID 17655371, 25345908
   Note: release into the portal blood, same as allopurinol

72. uptake of pravastatin by enterocytes via proton coupled mechanism
   H+ [extracellular space] + pravastatin [extracellular space] <=> H+ [cytoplasm] + pravastatin [cytoplasm]
   Evidence: PMID 11192473, 1680649, 25345908
   Note: a fraction of the intact drug passes through the small intestine at the proximal region, probably via a proton soupled carrier mediated transport, identity of the transport protein remains unknown.

73. pravastatin exit into portal blood
   pravastatin [cytoplasm] <=> pravastatin [extracellular space]
   Evidence: PMID 11192473, 25345908
   Note: transporter not identified, based on physiological evidence

Genes: SI, ALDH3A2, ALDH2, ALDH1B1, ALDH9A1, ALDH7A1, ALDOA, ALDOB, ALDOC, PFKL, PFKM, PFKP, SCD, SCD5, CMAS, HSD17B7, SOAT1, SOAT2, CEL, LIPA, CA1, CA12, CA14, CA2, CA4, CA6, CA7, CA8, CA9, CA13, SLC5A8, SLC28A3, SLC29A4, SLC6A18, CLTRN, SLC6A12, SLC38A4, SLC22A6, SLC22A7, SLC22A8, SLC22A11, SLCO1A2, SLCO1B1, AQP10, AQP3, AQP7, AQP9, SLC25A20, CPT2, PAICS